Squalene and cholesterol synthesis in Latilactobacillus curvatus
Subsystem of Latilactobacillus_curvatus_ELA204096_testmultiplegenomes (TheMEMOLab/SalmonMicrobialGenomeAtlas_SMGA), a genome-scale metabolic model of Latilactobacillus curvatus. It holds 5 reactions and 5 genes.

1. Hydroxymethylglutaryl CoA synthase, EC 2.3.3.10
   CoA + H+ + Hydroxymethylglutaryl-CoA <-> Acetoacetyl-CoA + Acetyl-CoA + H2O  (cytosol)
   Genes: Latilactobacillus_curvatus_ELA204096__testmultiplegenomes.RAST.CDS.58

2. Mevalonate Kinase (ATP) Cytosol
   ATP + (R)-mevalonate -> (R)-5-phosphonatomevalonate(3-) + ADP + H+  (cytosol)
   Genes: Latilactobacillus_curvatus_ELA204096__testmultiplegenomes.RAST.CDS.1525

3. Phosphomevalonate Kinase, Cytosol
   (R)-5-phosphonatomevalonate(3-) + ATP -> (R)-5-Diphosphomevalonate + ADP  (cytosol)
   Genes: Latilactobacillus_curvatus_ELA204096__testmultiplegenomes.RAST.CDS.1527

4. Diphosphomevalonate Decarboxylase, Cytosol
   (R)-5-Diphosphomevalonate + ATP -> ADP + CO2 + Isopentenyl diphosphate + phosphate  (cytosol)
   Genes: Latilactobacillus_curvatus_ELA204096__testmultiplegenomes.RAST.CDS.1526

5. Isopentenyl-Diphosphate D-Isomerase, EC 5.3.3.2
   Isopentenyl diphosphate <-> Dimethylallyl diphosphate  (cytosol)
   Genes: Latilactobacillus_curvatus_ELA204096__testmultiplegenomes.RAST.CDS.1528

Genes: Latilactobacillus_curvatus_ELA204096__testmultiplegenomes.RAST.CDS.1526, Latilactobacillus_curvatus_ELA204096__testmultiplegenomes.RAST.CDS.58, Latilactobacillus_curvatus_ELA204096__testmultiplegenomes.RAST.CDS.1528, Latilactobacillus_curvatus_ELA204096__testmultiplegenomes.RAST.CDS.1525, Latilactobacillus_curvatus_ELA204096__testmultiplegenomes.RAST.CDS.1527